A KEGG organism pathway
Organism: Borreliella mayonii (Prokaryotes > Bacteria > Spirochaetota > Borreliella) (part 1 of 2)
Derived from the reference map by orthology, which does not show that the pathway is active here.

[Reaction sequence 1]
(1) Glycerone phosphate <=> D-Glyceraldehyde 3-phosphate. D-Glyceraldehyde 3-phosphate <=> Glycerone phosphate (R01015, EC 5.3.1.1). Catalysed by triosephosphate isomerase (TIM): A7X70_00275.
(2) D-Glyceraldehyde 3-phosphate <=> 3-Phospho-D-glyceroyl phosphate. D-Glyceraldehyde 3-phosphate + Orthophosphate + NAD+ <=> 3-Phospho-D-glyceroyl phosphate + NADH + H+ (R01061, EC 1.2.1.12). Catalysed by glyceraldehyde 3-phosphate dehydrogenase (phosphorylating): A7X70_00285.
(3) 3-Phospho-D-glyceroyl phosphate <=> 3-Phospho-D-glycerate. ATP + 3-Phospho-D-glycerate <=> ADP + 3-Phospho-D-glyceroyl phosphate (R01512, EC 2.7.2.3). Catalysed by phosphoglycerate kinase: pgk (A7X70_00280).
(4) 3-Phospho-D-glycerate <=> 2-Phospho-D-glycerate. 2-Phospho-D-glycerate <=> 3-Phospho-D-glycerate (R01518, EC 5.4.2.11). Catalysed by 2,3-bisphosphoglycerate-dependent phosphoglycerate mutase: gpmA (A7X70_03315).
(5) 2-Phospho-D-glycerate <=> Phosphoenolpyruvate. 2-Phospho-D-glycerate <=> Phosphoenolpyruvate + H2O (R00658, EC 4.2.1.11). Catalysed by enolase 1/2/3: A7X70_01660.
(6) Phosphoenolpyruvate <=> Pyruvate. ATP + Pyruvate <=> ADP + Phosphoenolpyruvate (R00200, EC 2.7.1.40). Catalysed by pyruvate kinase: A7X70_01715.

[Reaction sequence 2]
(1) UMP <=> UDP. ATP + UMP <=> ADP + UDP (R00158, EC 2.7.4.22). Catalysed by uridylate kinase: A7X70_02850.
(2) UDP <=> UTP. ATP + UDP <=> ADP + UTP (R00156, EC 2.7.4.6). Catalysed by nucleoside-diphosphate kinase: A7X70_02325.
(3) UTP <=> CTP. ATP + UTP + Ammonia <=> ADP + Orthophosphate + CTP (R00571, EC 6.3.4.2). Catalysed by CTP synthase: A7X70_02870. Alternatively: ATP + UTP + L-Glutamine + H2O <=> ADP + Orthophosphate + CTP + L-Glutamate (R00573, EC 6.3.4.2). Catalysed by CTP synthase: A7X70_02870.
(4) CTP <=> CDP. ATP + CDP <=> ADP + CTP (R00570, EC 2.7.4.6). Catalysed by nucleoside-diphosphate kinase: A7X70_02325.

[Reaction sequence 3]
(1) beta-D-Glucose 6-phosphate <=> D-Glucono-1,5-lactone 6-phosphate. beta-D-Glucose 6-phosphate + NADP+ <=> D-Glucono-1,5-lactone 6-phosphate + NADPH + H+ (R02736, EC 1.1.1.363, 1.1.1.49). Catalysed by glucose-6-phosphate 1-dehydrogenase: A7X70_03205. Alternatively: beta-D-Glucose 6-phosphate + NAD+ <=> D-Glucono-1,5-lactone 6-phosphate + NADH + H+ (R10907, EC 1.1.1.363). Catalysed by glucose-6-phosphate 1-dehydrogenase: A7X70_03205.
(2) D-Glucono-1,5-lactone 6-phosphate <=> 6-Phospho-D-gluconate. D-Glucono-1,5-lactone 6-phosphate + H2O <=> 6-Phospho-D-gluconate (R02035, EC 3.1.1.31). Catalysed by 6-phosphogluconolactonase: A7X70_01105.
(3) 6-Phospho-D-gluconate <=> D-Ribulose 5-phosphate. 6-Phospho-D-gluconate + NADP+ <=> D-Ribulose 5-phosphate + CO2 + NADPH + H+ (R01528, EC 1.1.1.44). Catalysed by 6-phosphogluconate dehydrogenase: A7X70_02795. Alternatively: 6-Phospho-D-gluconate + NAD+ <=> D-Ribulose 5-phosphate + CO2 + NADH + H+ (R10221, EC 1.1.1.343). Catalysed by 6-phosphogluconate dehydrogenase: A7X70_02795.

[Reaction sequence 4]
(1) Pantothenate <=> D-4'-Phosphopantothenate. ATP + Pantothenate <=> ADP + D-4'-Phosphopantothenate (R03018, EC 2.7.1.33). Catalysed by type III pantothenate kinase: A7X70_02620.
(2) D-4'-Phosphopantothenate <=> (R)-4'-Phosphopantothenoyl-L-cysteine. CTP + D-4'-Phosphopantothenate + L-Cysteine <=> CMP + Diphosphate + (R)-4'-Phosphopantothenoyl-L-cysteine (R04231, EC 6.3.2.5). Catalysed by phosphopantothenoylcysteine decarboxylase / phosphopantothenate---cysteine ligase: A7X70_04100.
(3) (R)-4'-Phosphopantothenoyl-L-cysteine <=> Pantetheine 4'-phosphate. (R)-4'-Phosphopantothenoyl-L-cysteine <=> Pantetheine 4'-phosphate + CO2 (R03269, EC 4.1.1.36). Catalysed by phosphopantothenoylcysteine decarboxylase / phosphopantothenate---cysteine ligase: A7X70_04100.
(4) Pantetheine 4'-phosphate <=> Dephospho-CoA. ATP + Pantetheine 4'-phosphate <=> Diphosphate + Dephospho-CoA (R03035, EC 2.7.7.3). Catalysed by pantetheine-phosphate adenylyltransferase: A7X70_03530.
(5) Dephospho-CoA <=> CoA. ATP + Dephospho-CoA <=> ADP + CoA (R00130, EC 2.7.1.24). Catalysed by dephospho-CoA kinase: A7X70_02725.

[Reaction sequence 5]
(1) Acetyl-CoA <=> Acetyl phosphate. Acetyl-CoA + Orthophosphate <=> CoA + Acetyl phosphate (R00230, EC 2.3.1.8). Catalysed by phosphate acetyltransferase: A7X70_02940.
(2) Acetyl phosphate <=> Acetate. ATP + Acetate <=> ADP + Acetyl phosphate (R00315, EC 2.7.2.1). Catalysed by acetate kinase: A7X70_03125.

[Reaction sequence 6 (genes listed for only part of it)]
(1) alpha-D-Glucose <=> alpha-D-Glucose 6-phosphate. Reaction R01786 or R02189 or R09085. No gene is listed for this step.
(2) alpha-D-Glucose 6-phosphate <=> D-Fructose 6-phosphate (R13199, EC 5.3.1.9). Catalysed by glucose-6-phosphate isomerase: pgi (A7X70_03680).
(3) D-Fructose 6-phosphate <=> D-Fructose 1,6-bisphosphate. ATP + D-Fructose 6-phosphate <=> ADP + D-Fructose 1,6-bisphosphate (R00756, EC 2.7.1.11). Catalysed by 6-phosphofructokinase 1: A7X70_03665.
(4) D-Fructose 1,6-bisphosphate <=> Glycerone phosphate + D-Glyceraldehyde 3-phosphate (R01068, EC 4.1.2.13). Catalysed by fructose-bisphosphate aldolase, class II: A7X70_02210.
(5) Glycerone phosphate <=> D-Glyceraldehyde 3-phosphate. Reaction R01015 (A7X70_00275), as in step 1 of reaction sequence 1.
(6) D-Glyceraldehyde 3-phosphate <=> 3-Phospho-D-glyceroyl phosphate. Reaction R01061 (A7X70_00285), as in step 2 of reaction sequence 1.
(7) 3-Phospho-D-glyceroyl phosphate <=> 3-Phospho-D-glycerate. Reaction R01512 (pgk), as in step 3 of reaction sequence 1.
(8) 3-Phospho-D-glycerate <=> 2-Phospho-D-glycerate. Reaction R01518 (gpmA), as in step 4 of reaction sequence 1.
(9) 2-Phospho-D-glycerate <=> Phosphoenolpyruvate. Reaction R00658 (A7X70_01660), as in step 5 of reaction sequence 1.
(10) Phosphoenolpyruvate <=> Pyruvate. Reaction R00200 (A7X70_01715), as in step 6 of reaction sequence 1.

[Reaction sequence 7 (genes listed for only part of it)]
(1) beta-D-Glucose 6-phosphate <=> D-Glucono-1,5-lactone 6-phosphate. Reaction R02736 (A7X70_03205), as in step 1 of reaction sequence 3. Alternatively: Reaction R10907 (A7X70_03205), as in step 1 of reaction sequence 3.
(2) D-Glucono-1,5-lactone 6-phosphate <=> 6-Phospho-D-gluconate. Reaction R02035 (A7X70_01105), as in step 2 of reaction sequence 3.
(3) 6-Phospho-D-gluconate <=> D-Ribulose 5-phosphate. Reaction R01528 (A7X70_02795), as in step 3 of reaction sequence 3. Alternatively: Reaction R10221 (A7X70_02795), as in step 3 of reaction sequence 3.
(4) D-Ribulose 5-phosphate <=> D-Xylulose 5-phosphate. Reaction R01529. No gene is listed for this step.
(5) From the product of step 3: D-Ribulose 5-phosphate <=> D-Ribose 5-phosphate. D-Ribose 5-phosphate <=> D-Ribulose 5-phosphate (R01056, EC 5.3.1.6). Catalysed by ribose 5-phosphate isomerase A: A7X70_03310.
(6) D-Ribose 5-phosphate + D-Xylulose 5-phosphate <=> Sedoheptulose 7-phosphate + D-Glyceraldehyde 3-phosphate. Reaction R01641. No gene is listed for this step.
(7) Sedoheptulose 7-phosphate + D-Glyceraldehyde 3-phosphate <=> D-Erythrose 4-phosphate + D-Fructose 6-phosphate. Reaction R08575. No gene is listed for this step.
(8) D-Erythrose 4-phosphate + D-Xylulose 5-phosphate <=> D-Fructose 6-phosphate + D-Glyceraldehyde 3-phosphate. Reaction R01067. No gene is listed for this step.
(9) D-Fructose 6-phosphate <=> alpha-D-Glucose 6-phosphate. Reaction R13199 (pgi), as in step 2 of reaction sequence 6.
(10) alpha-D-Glucose 6-phosphate <=> beta-D-Glucose 6-phosphate (R02739, EC 5.3.1.9). Catalysed by glucose-6-phosphate isomerase: pgi.

[Reaction sequence 8 (genes listed for only part of it)]
(1) Acetyl-CoA <=> Acetoacetyl-CoA. 2 Acetyl-CoA <=> CoA + Acetoacetyl-CoA (R00238, EC 2.3.1.9). Catalysed by acetyl-CoA C-acetyltransferase: A7X70_00540.
(2) Acetoacetyl-CoA + Acetyl-CoA <=> (S)-3-Hydroxy-3-methylglutaryl-CoA. (S)-3-Hydroxy-3-methylglutaryl-CoA + CoA <=> Acetyl-CoA + H2O + Acetoacetyl-CoA (R01978, EC 2.3.3.10). Catalysed by hydroxymethylglutaryl-CoA synthase: A7X70_03440.
(3) (S)-3-Hydroxy-3-methylglutaryl-CoA <=> (R)-Mevalonate. Reaction R02082. No gene is listed for this step.
(4) (R)-Mevalonate <=> (R)-5-Phosphomevalonate. ATP + (R)-Mevalonate <=> ADP + (R)-5-Phosphomevalonate (R02245, EC 2.7.1.36). Catalysed by mevalonate kinase: A7X70_03465.
(5) (R)-5-Phosphomevalonate <=> (R)-5-Diphosphomevalonate. ATP + (R)-5-Phosphomevalonate <=> ADP + (R)-5-Diphosphomevalonate (R03245, EC 2.7.4.2). Catalysed by phosphomevalonate kinase: A7X70_03460.
(6) (R)-5-Diphosphomevalonate <=> Isopentenyl diphosphate. ATP + (R)-5-Diphosphomevalonate <=> ADP + Orthophosphate + Isopentenyl diphosphate + CO2 (R01121, EC 4.1.1.33). Catalysed by diphosphomevalonate decarboxylase: A7X70_03455.
(7) Isopentenyl diphosphate <=> Dimethylallyl diphosphate (R01123, EC 5.3.3.2). Catalysed by isopentenyl-diphosphate Delta-isomerase: A7X70_03445.

[Reaction sequence 9 (genes listed for only part of it)]
(1) IMP <=> Xanthosine 5'-phosphate. IMP + NAD+ + H2O <=> Xanthosine 5'-phosphate + NADH + H+ (R01130, EC 1.1.1.205). Catalysed by IMP dehydrogenase: A7X70_04330.
(2) Xanthosine 5'-phosphate <=> GMP. ATP + Xanthosine 5'-phosphate + Ammonia <=> AMP + Diphosphate + GMP (R01230, EC 6.3.5.2). Catalysed by GMP synthase (glutamine-hydrolysing): A7X70_04335. Alternatively: ATP + Xanthosine 5'-phosphate + L-Glutamine + H2O <=> AMP + Diphosphate + GMP + L-Glutamate (R01231, EC 6.3.5.2). Catalysed by GMP synthase (glutamine-hydrolysing): A7X70_04335.
(3) GMP <=> GDP. Reaction R00332. No gene is listed for this step.
(4) GDP <=> GTP. ATP + GDP <=> ADP + GTP (R00330, EC 2.7.4.6). Catalysed by nucleoside-diphosphate kinase: A7X70_02325.

[Reaction sequence 10 (genes listed for only part of it)]
(1) ADP <=> dADP. Reaction R02017. No gene is listed for this step.
(2) dADP <=> dATP. ATP + dADP <=> ADP + dATP (R01137, EC 2.7.4.6). Catalysed by nucleoside-diphosphate kinase: A7X70_02325.
(3) New starting compound: GDP <=> dGDP. Reaction R02019. No gene is listed for this step.
(4) dGDP <=> dGTP. ATP + dGDP <=> ADP + dGTP (R01857, EC 2.7.4.6). Catalysed by nucleoside-diphosphate kinase: A7X70_02325.
(5) New starting compound: CDP <=> dCDP. Reaction R02024. No gene is listed for this step.
(6) dCDP <=> dCTP. ATP + dCDP <=> ADP + dCTP (R02326, EC 2.7.4.6). Catalysed by nucleoside-diphosphate kinase: A7X70_02325.
(7) New starting compound: UDP <=> dUDP. Reaction R02018. No gene is listed for this step.
(8) dUDP <=> dUTP. ATP + dUDP <=> ADP + dUTP (R02331, EC 2.7.4.6). Catalysed by nucleoside-diphosphate kinase: A7X70_02325.

[Reaction sequence 11 (genes listed for only part of it)]
(1) UDP <=> dUDP. Reaction R02018. No gene is listed for this step.
(2) dUDP <=> dUTP. Reaction R02331 (A7X70_02325), as in step 8 of reaction sequence 10.
(3) dUTP <=> dUMP. Reaction R02100. No gene is listed for this step.
(4) dUMP <=> dTMP. 5,10-Methylenetetrahydrofolate + dUMP + NADPH + H+ <=> Tetrahydrofolate + dTMP + NADP+ (R06613, EC 2.1.1.148). Catalysed by thymidylate synthase (FAD): A7X70_06265.
(5) dTMP <=> dTDP. ATP + dTMP <=> ADP + dTDP (R02094, EC 2.7.4.9). Catalysed by dTMP kinase: A7X70_04005.
(6) dTDP <=> dTTP. ATP + dTDP <=> ADP + dTTP (R02093, EC 2.7.4.6). Catalysed by nucleoside-diphosphate kinase: A7X70_02325.

[Reaction sequence 12 (genes listed for only part of it)]
(1) Tetrahydrofolate <=> 5,10-Methylenetetrahydrofolate. 5,10-Methylenetetrahydrofolate + Glycine + H2O <=> Tetrahydrofolate + L-Serine (R00945, EC 2.1.2.1). Catalysed by glycine hydroxymethyltransferase: glyA (A7X70_03000).
(2) 5,10-Methylenetetrahydrofolate <=> 5,10-Methenyltetrahydrofolate. 5,10-Methylenetetrahydrofolate + NADP+ <=> 5,10-Methenyltetrahydrofolate + NADPH (R01220, EC 1.5.1.5). Catalysed by methylenetetrahydrofolate dehydrogenase (NADP+) / methenyltetrahydrofolate cyclohydrolase: A7X70_00135.
(3) 5,10-Methenyltetrahydrofolate <=> 10-Formyltetrahydrofolate. 5,10-Methenyltetrahydrofolate + H2O <=> 10-Formyltetrahydrofolate + H+ (R01655, EC 3.5.4.9). Catalysed by methylenetetrahydrofolate dehydrogenase (NADP+) / methenyltetrahydrofolate cyclohydrolase: A7X70_00135.
(4) 10-Formyltetrahydrofolate <=> Tetrahydrofolate. Reaction R00943. No gene is listed for this step.

[Reaction sequence 13 (genes listed for only part of it)]
(1) L-Methionine <=> S-Adenosyl-L-methionine. Orthophosphate + Diphosphate + S-Adenosyl-L-methionine <=> ATP + L-Methionine + H2O (R00177, EC 2.5.1.6). Catalysed by S-adenosylmethionine synthetase: A7X70_01845.
(2) S-Adenosyl-L-methionine <=> S-Adenosyl-L-homocysteine. Reaction R10404. No gene is listed for this step.
(3) S-Adenosyl-L-homocysteine <=> S-Ribosyl-L-homocysteine. S-Adenosyl-L-homocysteine + H2O <=> S-Ribosyl-L-homocysteine + Adenine (R00194, EC 3.2.2.9). Catalysed by adenosylhomocysteine nucleosidase: A7X70_01840, A7X70_02935, A7X70_05765.
(4) S-Ribosyl-L-homocysteine <=> L-Homocysteine. S-Ribosyl-L-homocysteine <=> (S)-4,5-Dihydroxypentane-2,3-dione + L-Homocysteine (R01291, EC 4.4.1.21). Catalysed by S-ribosylhomocysteine lyase: A7X70_01850.
(5) L-Homocysteine <=> L-Cystathionine. Reaction R10305. No gene is listed for this step.
(6) L-Cystathionine <=> L-Cysteine. Reaction R01001. No gene is listed for this step.

[Reaction sequence 14 (genes listed for only part of it)]
(1) IMP <=> N6-(1,2-Dicarboxyethyl)-AMP. Reaction R01135. No gene is listed for this step.
(2) N6-(1,2-Dicarboxyethyl)-AMP <=> AMP. Reaction R01083. No gene is listed for this step.
(3) AMP <=> ADP. ATP + AMP <=> 2 ADP (R00127, EC 2.7.4.3). Catalysed by adenylate kinase: A7X70_02055.
(4) ADP <=> ATP. ATP + NDP <=> ADP + Nucleoside triphosphate (R00331, EC 2.7.4.6). Catalysed by nucleoside-diphosphate kinase: A7X70_02325.

[Reaction sequence 15 (genes listed for only part of it)]
(1) alpha-D-Glucose <=> alpha-D-Glucose 6-phosphate. Reaction R01786 or R02189. No gene is listed for this step.
(2) alpha-D-Glucose 6-phosphate <=> D-Glucose 1-phosphate. D-Glucose 1-phosphate <=> alpha-D-Glucose 6-phosphate (R00959, EC 5.4.2.2). Catalysed by phosphoglucomutase: A7X70_00025.
(3) D-Glucose 1-phosphate <=> UDP-glucose. UTP + D-Glucose 1-phosphate <=> Diphosphate + UDP-glucose (R00289, EC 2.7.7.9). Catalysed by UTP--glucose-1-phosphate uridylyltransferase: A7X70_00020, A7X70_01025.

[Reaction sequence 16 (genes listed for only part of it)]
(1) D-Fructose 6-phosphate <=> D-Mannose 6-phosphate. D-Mannose 6-phosphate <=> D-Fructose 6-phosphate (R00772, EC 5.3.1.8). Catalysed by mannose-6-phosphate isomerase: A7X70_02010.
(2) D-Mannose 6-phosphate <=> D-Mannose 1-phosphate (R01818, EC 5.4.2.8). Catalysed by phosphomannomutase: A7X70_04205.
(3) D-Mannose 1-phosphate <=> GDP-mannose. Reaction R00885. No gene is listed for this step.

[Further reactions]
  3-Oxohexanoyl-CoA <=> Butanoyl-CoA + Acetyl-CoA. Acetyl-CoA + Butanoyl-CoA <=> CoA + 3-Oxohexanoyl-CoA (R01177, EC 2.3.1.9). Catalysed by acetyl-CoA C-acetyltransferase: A7X70_00540.
  D-Erythrose 4-phosphate + Glycerone phosphate <=> Sedoheptulose 1,7-bisphosphate. Sedoheptulose 1,7-bisphosphate <=> Glycerone phosphate + D-Erythrose 4-phosphate (R01829, EC 4.1.2.13). Catalysed by fructose-bisphosphate aldolase, class II: A7X70_02210.
  5'-Methylthioadenosine <=> 5-Methylthio-D-ribose. 5'-Methylthioadenosine + H2O <=> Adenine + 5-Methylthio-D-ribose (R01401, EC 3.2.2.9). Catalysed by adenosylhomocysteine nucleosidase: A7X70_01840, A7X70_02935, A7X70_05765.
  5'-Methylthioadenosine <=> S-Methyl-5-thio-D-ribose 1-phosphate. 5'-Methylthioadenosine + Orthophosphate <=> Adenine + S-Methyl-5-thio-D-ribose 1-phosphate (R01402, EC 2.4.2.28). Catalysed by purine-nucleoside/S-methyl-5'-thioadenosine phosphorylase / adenosine deaminase: A7X70_02345.
  L-Glutamate <=> L-Glutamyl-tRNA(Glu). tRNA(Glu) + L-Glutamate + ATP <=> L-Glutamyl-tRNA(Glu) + Diphosphate + AMP (R05578, EC 6.1.1.17). Catalysed by glutamyl-tRNA synthetase: A7X70_01825.
  2-Phosphoglycolate <=> Glycolate. 2-Phosphoglycolate + H2O <=> Glycolate + Orthophosphate (R01334, EC 3.1.3.18). Catalysed by phosphoglycolate phosphatase: A7X70_03405.
  Guanosine <=> alpha-D-Ribose 1-phosphate. Guanosine + Orthophosphate <=> Guanine + alpha-D-Ribose 1-phosphate (R02147, EC 2.4.2.1). Catalysed by purine-nucleoside/S-methyl-5'-thioadenosine phosphorylase / adenosine deaminase: A7X70_02345.
  Nicotinate D-ribonucleotide <=> Deamino-NAD+. ATP + Nicotinate D-ribonucleotide <=> Diphosphate + Deamino-NAD+ (R03005, EC 2.7.7.18). Catalysed by nicotinate-nucleotide adenylyltransferase: A7X70_03945.
  Deamino-NAD+ <=> NAD+. ATP + Deamino-NAD+ + L-Glutamine + H2O <=> AMP + Diphosphate + NAD+ + L-Glutamate (R00257, EC 6.3.5.1). Catalysed by NAD+ synthase (glutamine-hydrolysing): A7X70_02600.
  Anthraniloyl-CoA <=> 2-Methylquinolin-4-ol. Anthraniloyl-CoA + 2 Malonyl-CoA <=> 2-Methylquinolin-4-ol + 3 CO2 + 3 CoA (R12049, EC 2.3.1.-). Catalysed by acyl carrier protein: A7X70_03540.
  Adenosine <=> Inosine. Adenosine + H2O <=> Inosine + Ammonia (R01560, EC 3.5.4.4). Catalysed by purine-nucleoside/S-methyl-5'-thioadenosine phosphorylase / adenosine deaminase: A7X70_02345.
  Inosine <=> Hypoxanthine. Inosine + Orthophosphate <=> Hypoxanthine + alpha-D-Ribose 1-phosphate (R01863, EC 2.4.2.1). Catalysed by purine-nucleoside/S-methyl-5'-thioadenosine phosphorylase / adenosine deaminase: A7X70_02345.
  Thiamin monophosphate <=> Thiamine. Thiamin monophosphate + H2O <=> Thiamine + Orthophosphate (R02135, EC 3.1.3.100). Catalysed by ribosome biogenesis GTPase / thiamine phosphate phosphatase: A7X70_00490.
  UDP-N-acetyl-alpha-D-glucosamine <=> UDP-N-acetyl-3-(1-carboxyvinyl)-D-glucosamine. Phosphoenolpyruvate + UDP-N-acetyl-alpha-D-glucosamine <=> UDP-N-acetyl-3-(1-carboxyvinyl)-D-glucosamine + Orthophosphate (R00660, EC 2.5.1.7). Catalysed by UDP-N-acetylglucosamine 1-carboxyvinyltransferase: A7X70_02370.
  UDP-N-acetyl-3-(1-carboxyvinyl)-D-glucosamine <=> UDP-N-acetylmuramate. UDP-N-acetylmuramate + NAD+ <=> UDP-N-acetyl-3-(1-carboxyvinyl)-D-glucosamine + NADH + H+ (R03191, EC 1.3.1.98). Catalysed by UDP-N-acetylmuramate dehydrogenase: A7X70_02985.
  UDP-N-acetyl-3-(1-carboxyvinyl)-D-glucosamine <=> UDP-N-acetylmuramate. UDP-N-acetylmuramate + NADP+ <=> UDP-N-acetyl-3-(1-carboxyvinyl)-D-glucosamine + NADPH + H+ (R03192, EC 1.3.1.98). Catalysed by UDP-N-acetylmuramate dehydrogenase: A7X70_02985.
  Carbamoyl phosphate <=> L-Citrulline. Carbamoyl phosphate + L-Ornithine <=> Orthophosphate + L-Citrulline (R01398, EC 2.1.3.3). Catalysed by ornithine carbamoyltransferase: A7X70_04245.
  sn-Glycerol 3-phosphate <=> 1-Acyl-sn-glycerol 3-phosphate. sn-Glycerol 3-phosphate + Acyl-CoA <=> 1-Acyl-sn-glycerol 3-phosphate + CoA (R00851, EC 2.3.1.15). Catalysed by glycerol-3-phosphate O-acyltransferase: A7X70_01615.
  1-Acyl-sn-glycerol 3-phosphate <=> Phosphatidate. Phosphatidate + CoA <=> 1-Acyl-sn-glycerol 3-phosphate + Acyl-CoA (R02241, EC 2.3.1.51). Catalysed by 1-acyl-sn-glycerol-3-phosphate acyltransferase: A7X70_00190.
  Phosphatidate <=> CDP-diacylglycerol. CTP + Phosphatidate <=> Diphosphate + CDP-diacylglycerol (R01799, EC 2.7.7.41). Catalysed by phosphatidate cytidylyltransferase: A7X70_00590.
  Starch <=> D-Glucose 1-phosphate. Starch + Orthophosphate <=> Amylose + D-Glucose 1-phosphate (R02111, EC 2.4.1.1). Catalysed by 4-alpha-glucanotransferase: A7X70_00810.
  D-Glucose 1-phosphate <=> D-Glucose 6-phosphate (R08639, EC 5.4.2.2). Catalysed by phosphoglucomutase: A7X70_00025.
  UDP-glucuronate <=> UDP-D-galacturonate (R01385, EC 5.1.3.6). Catalysed by UDP-glucuronate 4-epimerase: A7X70_02205.
  Hexadecanoic acid <=> Palmitoyl-CoA. ATP + Hexadecanoic acid + CoA <=> AMP + Palmitoyl-CoA + Diphosphate (R01280, EC 6.2.1.3). Catalysed by long-chain-fatty-acid---CoA ligase: A7X70_00680, A7X70_02960.
  D-Ribose 5-phosphate <=> 5-Phospho-alpha-D-ribose 1-diphosphate. ATP + D-Ribose 5-phosphate <=> AMP + 5-Phospho-alpha-D-ribose 1-diphosphate (R01049, EC 2.7.6.1). Catalysed by ribose-phosphate pyrophosphokinase: A7X70_02710.
  CoA <=> Acyl-carrier protein. CoA + Apo-[acyl-carrier protein] <=> Adenosine 3',5'-bisphosphate + Acyl-carrier protein (R01625, EC 2.7.8.7). Catalysed by holo-[acyl-carrier protein] synthase: A7X70_00055.
  Propanoyl-CoA <=> Propanoyl phosphate. Propanoyl-CoA + Orthophosphate <=> Propanoyl phosphate + CoA (R00921, EC 2.3.1.8). Catalysed by phosphate acetyltransferase: A7X70_02940.
  L-Glutamate <=> D-Glutamate (R00260, EC 5.1.1.3). Catalysed by glutamate racemase: A7X70_00495.
  Pyridoxine <=> Pyridoxine phosphate. ATP + Pyridoxine <=> ADP + Pyridoxine phosphate (R01909, EC 2.7.1.35). Catalysed by pyridoxine kinase: A7X70_03870.
  alpha-D-Ribose 1,2-cyclic phosphate 5-phosphate <=> D-Ribose 1,5-bisphosphate. alpha-D-Ribose 1,2-cyclic phosphate 5-phosphate + H2O <=> D-Ribose 1,5-bisphosphate (R10205, EC 3.1.4.55). Catalysed by phosphoribosyl 1,2-cyclic phosphate phosphodiesterase: A7X70_02645.
  Acetyl phosphate <=> Acetate. Acetyl phosphate + H2O <=> Acetate + Orthophosphate (R00317, EC 3.6.1.7). Catalysed by acylphosphatase: A7X70_04255.
  Pyruvate <=> (S)-Lactate. (S)-Lactate + NAD+ <=> Pyruvate + NADH + H+ (R00703, EC 1.1.1.27). Catalysed by L-lactate dehydrogenase: A7X70_00430.

The pathway described above: Metabolic pathways - Borreliella mayonii
KEGG pathway bmay01100
Class: Pathway map
